One subsystem of ecModel_batch (SysBioChalmers/EnzymeConstrained_humanModels), a genome-scale metabolic model of Homo sapiens: 885 reactions and 10 genes (part 2 of 4).

233. (reversible) (No5)
   0.00023148 prot_Q9UKU0 [extracellular] + pmet_HMR_0241_REV [cytosol] => (10Z)-heptadecenoic acid [cytosol] + ATP [cytosol] + CoA [cytosol]
   Genes: ACSL6

234. (reversible) (No6)
   0.00023148 prot_Q9ULC5 [extracellular] + pmet_HMR_0241_REV [cytosol] => (10Z)-heptadecenoic acid [cytosol] + ATP [cytosol] + CoA [cytosol]
   Genes: ACSL5

235. (No2)
   0.0095785 prot_O95573 [extracellular] + pmet_HMR_0241 [cytosol] => (10Z)-heptadecenoyl-CoA [cytosol] + AMP [cytosol] + PPi [cytosol]
   Genes: ACSL3

236. (No3)
   0.0095785 prot_O14975 [extracellular] + pmet_HMR_0241 [cytosol] => (10Z)-heptadecenoyl-CoA [cytosol] + AMP [cytosol] + PPi [cytosol]
   Genes: SLC27A2

237. (No4)
   0.0095785 prot_P33121 [extracellular] + pmet_HMR_0241 [cytosol] => (10Z)-heptadecenoyl-CoA [cytosol] + AMP [cytosol] + PPi [cytosol]
   Genes: ACSL1

238. (No5)
   0.0095785 prot_Q9UKU0 [extracellular] + pmet_HMR_0241 [cytosol] => (10Z)-heptadecenoyl-CoA [cytosol] + AMP [cytosol] + PPi [cytosol]
   Genes: ACSL6

239. (No6)
   0.0095785 prot_Q9ULC5 [extracellular] + pmet_HMR_0241 [cytosol] => (10Z)-heptadecenoyl-CoA [cytosol] + AMP [cytosol] + PPi [cytosol]
   Genes: ACSL5

240. (arm)
   9-heptadecenoyl-CoA + AMP + PPi => pmet_HMR_0245  (cytosol)
   Genes: ACSL4 or ACSL3 or SLC27A2 or ACSL1 or ACSL6 or ACSL5

241. (No1)
   0.00023148 prot_O60488 [extracellular] + pmet_HMR_0245 [cytosol] => 9-heptadecylenic acid [cytosol] + ATP [cytosol] + CoA [cytosol]
   Genes: ACSL4

242. (reversible) (arm)
   9-heptadecylenic acid + ATP + CoA => pmet_HMR_0245_REV  (cytosol)
   Genes: ACSL4 or ACSL3 or SLC27A2 or ACSL1 or ACSL6 or ACSL5

243. (reversible) (No1)
   0.0095785 prot_O60488 [extracellular] + pmet_HMR_0245_REV [cytosol] => 9-heptadecenoyl-CoA [cytosol] + AMP [cytosol] + PPi [cytosol]
   Genes: ACSL4

244. (reversible) (No2)
   0.0095785 prot_O95573 [extracellular] + pmet_HMR_0245_REV [cytosol] => 9-heptadecenoyl-CoA [cytosol] + AMP [cytosol] + PPi [cytosol]
   Genes: ACSL3

245. (reversible) (No3)
   0.0095785 prot_O14975 [extracellular] + pmet_HMR_0245_REV [cytosol] => 9-heptadecenoyl-CoA [cytosol] + AMP [cytosol] + PPi [cytosol]
   Genes: SLC27A2

246. (reversible) (No4)
   0.0095785 prot_P33121 [extracellular] + pmet_HMR_0245_REV [cytosol] => 9-heptadecenoyl-CoA [cytosol] + AMP [cytosol] + PPi [cytosol]
   Genes: ACSL1

247. (reversible) (No5)
   0.0095785 prot_Q9UKU0 [extracellular] + pmet_HMR_0245_REV [cytosol] => 9-heptadecenoyl-CoA [cytosol] + AMP [cytosol] + PPi [cytosol]
   Genes: ACSL6

248. (reversible) (No6)
   0.0095785 prot_Q9ULC5 [extracellular] + pmet_HMR_0245_REV [cytosol] => 9-heptadecenoyl-CoA [cytosol] + AMP [cytosol] + PPi [cytosol]
   Genes: ACSL5

249. (No2)
   0.00023148 prot_O95573 [extracellular] + pmet_HMR_0245 [cytosol] => 9-heptadecylenic acid [cytosol] + ATP [cytosol] + CoA [cytosol]
   Genes: ACSL3

250. (No3)
   0.00023148 prot_O14975 [extracellular] + pmet_HMR_0245 [cytosol] => 9-heptadecylenic acid [cytosol] + ATP [cytosol] + CoA [cytosol]
   Genes: SLC27A2

251. (No4)
   0.00023148 prot_P33121 [extracellular] + pmet_HMR_0245 [cytosol] => 9-heptadecylenic acid [cytosol] + ATP [cytosol] + CoA [cytosol]
   Genes: ACSL1

252. (No5)
   0.00023148 prot_Q9UKU0 [extracellular] + pmet_HMR_0245 [cytosol] => 9-heptadecylenic acid [cytosol] + ATP [cytosol] + CoA [cytosol]
   Genes: ACSL6

253. (No6)
   0.00023148 prot_Q9ULC5 [extracellular] + pmet_HMR_0245 [cytosol] => 9-heptadecylenic acid [cytosol] + ATP [cytosol] + CoA [cytosol]
   Genes: ACSL5

254. (arm)
   AMP + PPi + stearoyl-CoA => pmet_HMR_0249  (cytosol)
   Genes: ACSL4 or ACOT2 or ACSL3 or SLC27A2 or ACSL1 or ACSL6 or ACSL5

255. (No1)
   0.00023148 prot_O60488 [extracellular] + pmet_HMR_0249 [cytosol] => ATP [cytosol] + CoA [cytosol] + stearate [cytosol]
   Genes: ACSL4

256. (reversible) (arm)
   ATP + CoA + stearate => pmet_HMR_0249_REV  (cytosol)
   Genes: ACSL4 or ACOT2 or ACSL3 or SLC27A2 or ACSL1 or ACSL6 or ACSL5

257. (reversible) (No1)
   0.0095785 prot_O60488 [extracellular] + pmet_HMR_0249_REV [cytosol] => AMP [cytosol] + PPi [cytosol] + stearoyl-CoA [cytosol]
   Genes: ACSL4

258. (reversible) (No2)
   8.4175e-07 prot_P49753 [extracellular] + pmet_HMR_0249_REV [cytosol] => AMP [cytosol] + PPi [cytosol] + stearoyl-CoA [cytosol]
   Genes: ACOT2

259. (reversible) (No3)
   0.0095785 prot_O95573 [extracellular] + pmet_HMR_0249_REV [cytosol] => AMP [cytosol] + PPi [cytosol] + stearoyl-CoA [cytosol]
   Genes: ACSL3

260. (reversible) (No4)
   0.0095785 prot_O14975 [extracellular] + pmet_HMR_0249_REV [cytosol] => AMP [cytosol] + PPi [cytosol] + stearoyl-CoA [cytosol]
   Genes: SLC27A2

261. (reversible) (No5)
   0.0095785 prot_P33121 [extracellular] + pmet_HMR_0249_REV [cytosol] => AMP [cytosol] + PPi [cytosol] + stearoyl-CoA [cytosol]
   Genes: ACSL1

262. (reversible) (No6)
   0.0095785 prot_Q9UKU0 [extracellular] + pmet_HMR_0249_REV [cytosol] => AMP [cytosol] + PPi [cytosol] + stearoyl-CoA [cytosol]
   Genes: ACSL6

263. (reversible) (No7)
   0.0095785 prot_Q9ULC5 [extracellular] + pmet_HMR_0249_REV [cytosol] => AMP [cytosol] + PPi [cytosol] + stearoyl-CoA [cytosol]
   Genes: ACSL5

264. (No2)
   pmet_HMR_0249 [cytosol] + 0.01462 prot_P49753 [extracellular] => ATP [cytosol] + CoA [cytosol] + stearate [cytosol]
   Genes: ACOT2

265. (No3)
   0.00023148 prot_O95573 [extracellular] + pmet_HMR_0249 [cytosol] => ATP [cytosol] + CoA [cytosol] + stearate [cytosol]
   Genes: ACSL3

266. (No4)
   0.00023148 prot_O14975 [extracellular] + pmet_HMR_0249 [cytosol] => ATP [cytosol] + CoA [cytosol] + stearate [cytosol]
   Genes: SLC27A2

267. (No5)
   0.00023148 prot_P33121 [extracellular] + pmet_HMR_0249 [cytosol] => ATP [cytosol] + CoA [cytosol] + stearate [cytosol]
   Genes: ACSL1

268. (No6)
   0.00023148 prot_Q9UKU0 [extracellular] + pmet_HMR_0249 [cytosol] => ATP [cytosol] + CoA [cytosol] + stearate [cytosol]
   Genes: ACSL6

269. (No7)
   0.00023148 prot_Q9ULC5 [extracellular] + pmet_HMR_0249 [cytosol] => ATP [cytosol] + CoA [cytosol] + stearate [cytosol]
   Genes: ACSL5

270. (arm)
   (13Z)-octadecenoic acid + ATP + CoA => pmet_HMR_0255  (cytosol)
   Genes: ACSL4 or ACSL3 or SLC27A2 or ACSL1 or ACSL6 or ACSL5

271. (No1)
   0.0095785 prot_O60488 [extracellular] + pmet_HMR_0255 [cytosol] => (13Z)-octadecenoyl-CoA [cytosol] + AMP [cytosol] + PPi [cytosol]
   Genes: ACSL4

272. (arm)
   (13Z)-octadecenoyl-CoA + AMP + PPi => pmet_HMR_0271  (cytosol)
   Genes: ACSL4 or ACSL3 or SLC27A2 or ACSL1 or ACSL6 or ACSL5

273. (No1)
   0.00023148 prot_O60488 [extracellular] + pmet_HMR_0271 [cytosol] => (7Z)-octadecenoic acid [cytosol] + ATP [cytosol] + CoA [cytosol]
   Genes: ACSL4

274. (reversible) (arm)
   (7Z)-octadecenoic acid + ATP + CoA => pmet_HMR_0271_REV  (cytosol)
   Genes: ACSL4 or ACSL3 or SLC27A2 or ACSL1 or ACSL6 or ACSL5

275. (reversible) (No1)
   0.0095785 prot_O60488 [extracellular] + pmet_HMR_0271_REV [cytosol] => (13Z)-octadecenoyl-CoA [cytosol] + AMP [cytosol] + PPi [cytosol]
   Genes: ACSL4

276. (reversible) (arm)
   (13Z)-octadecenoyl-CoA + AMP + PPi => pmet_HMR_0255_REV  (cytosol)
   Genes: ACSL4 or ACSL3 or SLC27A2 or ACSL1 or ACSL6 or ACSL5

277. (reversible) (No1)
   0.00023148 prot_O60488 [extracellular] + pmet_HMR_0255_REV [cytosol] => (13Z)-octadecenoic acid [cytosol] + ATP [cytosol] + CoA [cytosol]
   Genes: ACSL4

278. (reversible) (No2)
   0.00023148 prot_O95573 [extracellular] + pmet_HMR_0255_REV [cytosol] => (13Z)-octadecenoic acid [cytosol] + ATP [cytosol] + CoA [cytosol]
   Genes: ACSL3

279. (reversible) (No3)
   0.00023148 prot_O14975 [extracellular] + pmet_HMR_0255_REV [cytosol] => (13Z)-octadecenoic acid [cytosol] + ATP [cytosol] + CoA [cytosol]
   Genes: SLC27A2

280. (reversible) (No4)
   0.00023148 prot_P33121 [extracellular] + pmet_HMR_0255_REV [cytosol] => (13Z)-octadecenoic acid [cytosol] + ATP [cytosol] + CoA [cytosol]
   Genes: ACSL1

281. (reversible) (No5)
   0.00023148 prot_Q9UKU0 [extracellular] + pmet_HMR_0255_REV [cytosol] => (13Z)-octadecenoic acid [cytosol] + ATP [cytosol] + CoA [cytosol]
   Genes: ACSL6

282. (reversible) (No6)
   0.00023148 prot_Q9ULC5 [extracellular] + pmet_HMR_0255_REV [cytosol] => (13Z)-octadecenoic acid [cytosol] + ATP [cytosol] + CoA [cytosol]
   Genes: ACSL5

283. (reversible) (No2)
   0.0095785 prot_O95573 [extracellular] + pmet_HMR_0271_REV [cytosol] => (13Z)-octadecenoyl-CoA [cytosol] + AMP [cytosol] + PPi [cytosol]
   Genes: ACSL3

284. (reversible) (No3)
   0.0095785 prot_O14975 [extracellular] + pmet_HMR_0271_REV [cytosol] => (13Z)-octadecenoyl-CoA [cytosol] + AMP [cytosol] + PPi [cytosol]
   Genes: SLC27A2

285. (reversible) (No4)
   0.0095785 prot_P33121 [extracellular] + pmet_HMR_0271_REV [cytosol] => (13Z)-octadecenoyl-CoA [cytosol] + AMP [cytosol] + PPi [cytosol]
   Genes: ACSL1

286. (reversible) (No5)
   0.0095785 prot_Q9UKU0 [extracellular] + pmet_HMR_0271_REV [cytosol] => (13Z)-octadecenoyl-CoA [cytosol] + AMP [cytosol] + PPi [cytosol]
   Genes: ACSL6

287. (reversible) (No6)
   0.0095785 prot_Q9ULC5 [extracellular] + pmet_HMR_0271_REV [cytosol] => (13Z)-octadecenoyl-CoA [cytosol] + AMP [cytosol] + PPi [cytosol]
   Genes: ACSL5

288. (No2)
   0.00023148 prot_O95573 [extracellular] + pmet_HMR_0271 [cytosol] => (7Z)-octadecenoic acid [cytosol] + ATP [cytosol] + CoA [cytosol]
   Genes: ACSL3

289. (No3)
   0.00023148 prot_O14975 [extracellular] + pmet_HMR_0271 [cytosol] => (7Z)-octadecenoic acid [cytosol] + ATP [cytosol] + CoA [cytosol]
   Genes: SLC27A2

290. (No4)
   0.00023148 prot_P33121 [extracellular] + pmet_HMR_0271 [cytosol] => (7Z)-octadecenoic acid [cytosol] + ATP [cytosol] + CoA [cytosol]
   Genes: ACSL1

291. (No5)
   0.00023148 prot_Q9UKU0 [extracellular] + pmet_HMR_0271 [cytosol] => (7Z)-octadecenoic acid [cytosol] + ATP [cytosol] + CoA [cytosol]
   Genes: ACSL6

292. (No6)
   0.00023148 prot_Q9ULC5 [extracellular] + pmet_HMR_0271 [cytosol] => (7Z)-octadecenoic acid [cytosol] + ATP [cytosol] + CoA [cytosol]
   Genes: ACSL5

293. (No2)
   0.0095785 prot_O95573 [extracellular] + pmet_HMR_0255 [cytosol] => (13Z)-octadecenoyl-CoA [cytosol] + AMP [cytosol] + PPi [cytosol]
   Genes: ACSL3

294. (No3)
   0.0095785 prot_O14975 [extracellular] + pmet_HMR_0255 [cytosol] => (13Z)-octadecenoyl-CoA [cytosol] + AMP [cytosol] + PPi [cytosol]
   Genes: SLC27A2

295. (No4)
   0.0095785 prot_P33121 [extracellular] + pmet_HMR_0255 [cytosol] => (13Z)-octadecenoyl-CoA [cytosol] + AMP [cytosol] + PPi [cytosol]
   Genes: ACSL1

296. (No5)
   0.0095785 prot_Q9UKU0 [extracellular] + pmet_HMR_0255 [cytosol] => (13Z)-octadecenoyl-CoA [cytosol] + AMP [cytosol] + PPi [cytosol]
   Genes: ACSL6

297. (No6)
   0.0095785 prot_Q9ULC5 [extracellular] + pmet_HMR_0255 [cytosol] => (13Z)-octadecenoyl-CoA [cytosol] + AMP [cytosol] + PPi [cytosol]
   Genes: ACSL5

298. (arm)
   AMP + cis-vaccenoyl-CoA + PPi => pmet_HMR_0259  (cytosol)
   Genes: ACSL4 or ACSL3 or SLC27A2 or ACSL1 or ACSL6 or ACSL5

299. (No1)
   0.00023148 prot_O60488 [extracellular] + pmet_HMR_0259 [cytosol] => ATP [cytosol] + cis-vaccenic acid [cytosol] + CoA [cytosol]
   Genes: ACSL4

300. (reversible) (arm)
   ATP + cis-vaccenic acid + CoA => pmet_HMR_0259_REV  (cytosol)
   Genes: ACSL4 or ACSL3 or SLC27A2 or ACSL1 or ACSL6 or ACSL5

301. (reversible) (No1)
   0.0095785 prot_O60488 [extracellular] + pmet_HMR_0259_REV [cytosol] => AMP [cytosol] + cis-vaccenoyl-CoA [cytosol] + PPi [cytosol]
   Genes: ACSL4

302. (reversible) (No2)
   0.0095785 prot_O95573 [extracellular] + pmet_HMR_0259_REV [cytosol] => AMP [cytosol] + cis-vaccenoyl-CoA [cytosol] + PPi [cytosol]
   Genes: ACSL3

303. (reversible) (No3)
   0.0095785 prot_O14975 [extracellular] + pmet_HMR_0259_REV [cytosol] => AMP [cytosol] + cis-vaccenoyl-CoA [cytosol] + PPi [cytosol]
   Genes: SLC27A2

304. (reversible) (No4)
   0.0095785 prot_P33121 [extracellular] + pmet_HMR_0259_REV [cytosol] => AMP [cytosol] + cis-vaccenoyl-CoA [cytosol] + PPi [cytosol]
   Genes: ACSL1

305. (reversible) (No5)
   0.0095785 prot_Q9UKU0 [extracellular] + pmet_HMR_0259_REV [cytosol] => AMP [cytosol] + cis-vaccenoyl-CoA [cytosol] + PPi [cytosol]
   Genes: ACSL6

306. (reversible) (No6)
   0.0095785 prot_Q9ULC5 [extracellular] + pmet_HMR_0259_REV [cytosol] => AMP [cytosol] + cis-vaccenoyl-CoA [cytosol] + PPi [cytosol]
   Genes: ACSL5

307. (No2)
   0.00023148 prot_O95573 [extracellular] + pmet_HMR_0259 [cytosol] => ATP [cytosol] + cis-vaccenic acid [cytosol] + CoA [cytosol]
   Genes: ACSL3

308. (No3)
   0.00023148 prot_O14975 [extracellular] + pmet_HMR_0259 [cytosol] => ATP [cytosol] + cis-vaccenic acid [cytosol] + CoA [cytosol]
   Genes: SLC27A2

309. (No4)
   0.00023148 prot_P33121 [extracellular] + pmet_HMR_0259 [cytosol] => ATP [cytosol] + cis-vaccenic acid [cytosol] + CoA [cytosol]
   Genes: ACSL1

310. (No5)
   0.00023148 prot_Q9UKU0 [extracellular] + pmet_HMR_0259 [cytosol] => ATP [cytosol] + cis-vaccenic acid [cytosol] + CoA [cytosol]
   Genes: ACSL6

311. (No6)
   0.00023148 prot_Q9ULC5 [extracellular] + pmet_HMR_0259 [cytosol] => ATP [cytosol] + cis-vaccenic acid [cytosol] + CoA [cytosol]
   Genes: ACSL5

312. (arm)
   (9E)-octadecenoyl-CoA + AMP + PPi => pmet_HMR_0267  (cytosol)
   Genes: ACSL4 or ACSL3 or SLC27A2 or ACSL1 or ACSL6 or ACSL5

313. (No1)
   0.00023148 prot_O60488 [extracellular] + pmet_HMR_0267 [cytosol] => ATP [cytosol] + CoA [cytosol] + elaidate [cytosol]
   Genes: ACSL4

314. (reversible) (arm)
   ATP + CoA + elaidate => pmet_HMR_0267_REV  (cytosol)
   Genes: ACSL4 or ACSL3 or SLC27A2 or ACSL1 or ACSL6 or ACSL5

315. (reversible) (No1)
   0.0095785 prot_O60488 [extracellular] + pmet_HMR_0267_REV [cytosol] => (9E)-octadecenoyl-CoA [cytosol] + AMP [cytosol] + PPi [cytosol]
   Genes: ACSL4

316. (reversible) (No2)
   0.0095785 prot_O95573 [extracellular] + pmet_HMR_0267_REV [cytosol] => (9E)-octadecenoyl-CoA [cytosol] + AMP [cytosol] + PPi [cytosol]
   Genes: ACSL3

317. (reversible) (No3)
   0.0095785 prot_O14975 [extracellular] + pmet_HMR_0267_REV [cytosol] => (9E)-octadecenoyl-CoA [cytosol] + AMP [cytosol] + PPi [cytosol]
   Genes: SLC27A2

318. (reversible) (No4)
   0.0095785 prot_P33121 [extracellular] + pmet_HMR_0267_REV [cytosol] => (9E)-octadecenoyl-CoA [cytosol] + AMP [cytosol] + PPi [cytosol]
   Genes: ACSL1

319. (reversible) (No5)
   0.0095785 prot_Q9UKU0 [extracellular] + pmet_HMR_0267_REV [cytosol] => (9E)-octadecenoyl-CoA [cytosol] + AMP [cytosol] + PPi [cytosol]
   Genes: ACSL6

320. (reversible) (No6)
   0.0095785 prot_Q9ULC5 [extracellular] + pmet_HMR_0267_REV [cytosol] => (9E)-octadecenoyl-CoA [cytosol] + AMP [cytosol] + PPi [cytosol]
   Genes: ACSL5

321. (No2)
   0.00023148 prot_O95573 [extracellular] + pmet_HMR_0267 [cytosol] => ATP [cytosol] + CoA [cytosol] + elaidate [cytosol]
   Genes: ACSL3

322. (No3)
   0.00023148 prot_O14975 [extracellular] + pmet_HMR_0267 [cytosol] => ATP [cytosol] + CoA [cytosol] + elaidate [cytosol]
   Genes: SLC27A2

323. (No4)
   0.00023148 prot_P33121 [extracellular] + pmet_HMR_0267 [cytosol] => ATP [cytosol] + CoA [cytosol] + elaidate [cytosol]
   Genes: ACSL1

324. (No5)
   0.00023148 prot_Q9UKU0 [extracellular] + pmet_HMR_0267 [cytosol] => ATP [cytosol] + CoA [cytosol] + elaidate [cytosol]
   Genes: ACSL6

325. (No6)
   0.00023148 prot_Q9ULC5 [extracellular] + pmet_HMR_0267 [cytosol] => ATP [cytosol] + CoA [cytosol] + elaidate [cytosol]
   Genes: ACSL5

326. (arm)
   (6Z,9Z)-octadecadienoic acid + ATP + CoA => pmet_HMR_0275  (cytosol)
   Genes: ACSL4 or ACSL3 or SLC27A2 or ACSL1 or ACSL6 or ACSL5

327. (No1)
   0.0095785 prot_O60488 [extracellular] + pmet_HMR_0275 [cytosol] => (6Z,9Z)-octadecadienoyl-CoA [cytosol] + AMP [cytosol] + PPi [cytosol]
   Genes: ACSL4

328. (reversible) (arm)
   (6Z,9Z)-octadecadienoyl-CoA + AMP + PPi => pmet_HMR_0275_REV  (cytosol)
   Genes: ACSL4 or ACSL3 or SLC27A2 or ACSL1 or ACSL6 or ACSL5

329. (reversible) (No1)
   0.00023148 prot_O60488 [extracellular] + pmet_HMR_0275_REV [cytosol] => (6Z,9Z)-octadecadienoic acid [cytosol] + ATP [cytosol] + CoA [cytosol]
   Genes: ACSL4

330. (reversible) (No2)
   0.00023148 prot_O95573 [extracellular] + pmet_HMR_0275_REV [cytosol] => (6Z,9Z)-octadecadienoic acid [cytosol] + ATP [cytosol] + CoA [cytosol]
   Genes: ACSL3

331. (reversible) (No3)
   0.00023148 prot_O14975 [extracellular] + pmet_HMR_0275_REV [cytosol] => (6Z,9Z)-octadecadienoic acid [cytosol] + ATP [cytosol] + CoA [cytosol]
   Genes: SLC27A2

332. (reversible) (No4)
   0.00023148 prot_P33121 [extracellular] + pmet_HMR_0275_REV [cytosol] => (6Z,9Z)-octadecadienoic acid [cytosol] + ATP [cytosol] + CoA [cytosol]
   Genes: ACSL1

333. (reversible) (No5)
   0.00023148 prot_Q9UKU0 [extracellular] + pmet_HMR_0275_REV [cytosol] => (6Z,9Z)-octadecadienoic acid [cytosol] + ATP [cytosol] + CoA [cytosol]
   Genes: ACSL6

334. (reversible) (No6)
   0.00023148 prot_Q9ULC5 [extracellular] + pmet_HMR_0275_REV [cytosol] => (6Z,9Z)-octadecadienoic acid [cytosol] + ATP [cytosol] + CoA [cytosol]
   Genes: ACSL5

335. (No2)
   0.0095785 prot_O95573 [extracellular] + pmet_HMR_0275 [cytosol] => (6Z,9Z)-octadecadienoyl-CoA [cytosol] + AMP [cytosol] + PPi [cytosol]
   Genes: ACSL3

336. (No3)
   0.0095785 prot_O14975 [extracellular] + pmet_HMR_0275 [cytosol] => (6Z,9Z)-octadecadienoyl-CoA [cytosol] + AMP [cytosol] + PPi [cytosol]
   Genes: SLC27A2

337. (No4)
   0.0095785 prot_P33121 [extracellular] + pmet_HMR_0275 [cytosol] => (6Z,9Z)-octadecadienoyl-CoA [cytosol] + AMP [cytosol] + PPi [cytosol]
   Genes: ACSL1

338. (No5)
   0.0095785 prot_Q9UKU0 [extracellular] + pmet_HMR_0275 [cytosol] => (6Z,9Z)-octadecadienoyl-CoA [cytosol] + AMP [cytosol] + PPi [cytosol]
   Genes: ACSL6

339. (No6)
   0.0095785 prot_Q9ULC5 [extracellular] + pmet_HMR_0275 [cytosol] => (6Z,9Z)-octadecadienoyl-CoA [cytosol] + AMP [cytosol] + PPi [cytosol]
   Genes: ACSL5

340. (arm)
   AMP + nonadecanoyl-CoA + PPi => pmet_HMR_0279  (cytosol)
   Genes: ACSL4 or ACSL3 or SLC27A2 or ACSL1 or ACSL6 or ACSL5

341. (No1)
   0.00023148 prot_O60488 [extracellular] + pmet_HMR_0279 [cytosol] => ATP [cytosol] + CoA [cytosol] + nonadecylic acid [cytosol]
   Genes: ACSL4

342. (reversible) (arm)
   ATP + CoA + nonadecylic acid => pmet_HMR_0279_REV  (cytosol)
   Genes: ACSL4 or ACSL3 or SLC27A2 or ACSL1 or ACSL6 or ACSL5

343. (reversible) (No1)
   0.0095785 prot_O60488 [extracellular] + pmet_HMR_0279_REV [cytosol] => AMP [cytosol] + nonadecanoyl-CoA [cytosol] + PPi [cytosol]
   Genes: ACSL4

344. (reversible) (No2)
   0.0095785 prot_O95573 [extracellular] + pmet_HMR_0279_REV [cytosol] => AMP [cytosol] + nonadecanoyl-CoA [cytosol] + PPi [cytosol]
   Genes: ACSL3

345. (reversible) (No3)
   0.0095785 prot_O14975 [extracellular] + pmet_HMR_0279_REV [cytosol] => AMP [cytosol] + nonadecanoyl-CoA [cytosol] + PPi [cytosol]
   Genes: SLC27A2

346. (reversible) (No4)
   0.0095785 prot_P33121 [extracellular] + pmet_HMR_0279_REV [cytosol] => AMP [cytosol] + nonadecanoyl-CoA [cytosol] + PPi [cytosol]
   Genes: ACSL1

347. (reversible) (No5)
   0.0095785 prot_Q9UKU0 [extracellular] + pmet_HMR_0279_REV [cytosol] => AMP [cytosol] + nonadecanoyl-CoA [cytosol] + PPi [cytosol]
   Genes: ACSL6

348. (reversible) (No6)
   0.0095785 prot_Q9ULC5 [extracellular] + pmet_HMR_0279_REV [cytosol] => AMP [cytosol] + nonadecanoyl-CoA [cytosol] + PPi [cytosol]
   Genes: ACSL5

349. (No2)
   0.00023148 prot_O95573 [extracellular] + pmet_HMR_0279 [cytosol] => ATP [cytosol] + CoA [cytosol] + nonadecylic acid [cytosol]
   Genes: ACSL3

350. (No3)
   0.00023148 prot_O14975 [extracellular] + pmet_HMR_0279 [cytosol] => ATP [cytosol] + CoA [cytosol] + nonadecylic acid [cytosol]
   Genes: SLC27A2

351. (No4)
   0.00023148 prot_P33121 [extracellular] + pmet_HMR_0279 [cytosol] => ATP [cytosol] + CoA [cytosol] + nonadecylic acid [cytosol]
   Genes: ACSL1

352. (No5)
   0.00023148 prot_Q9UKU0 [extracellular] + pmet_HMR_0279 [cytosol] => ATP [cytosol] + CoA [cytosol] + nonadecylic acid [cytosol]
   Genes: ACSL6

353. (No6)
   0.00023148 prot_Q9ULC5 [extracellular] + pmet_HMR_0279 [cytosol] => ATP [cytosol] + CoA [cytosol] + nonadecylic acid [cytosol]
   Genes: ACSL5

354. (arm)
   AMP + eicosanoyl-CoA + PPi => pmet_HMR_0283  (cytosol)
   Genes: ACSL4 or ACSL3 or SLC27A2 or ACSL1 or ACSL6 or ACSL5

355. (No1)
   0.00023148 prot_O60488 [extracellular] + pmet_HMR_0283 [cytosol] => ATP [cytosol] + CoA [cytosol] + eicosanoate [cytosol]
   Genes: ACSL4

356. (reversible) (arm)
   ATP + CoA + eicosanoate => pmet_HMR_0283_REV  (cytosol)
   Genes: ACSL4 or ACSL3 or SLC27A2 or ACSL1 or ACSL6 or ACSL5

357. (reversible) (No1)
   0.0095785 prot_O60488 [extracellular] + pmet_HMR_0283_REV [cytosol] => AMP [cytosol] + eicosanoyl-CoA [cytosol] + PPi [cytosol]
   Genes: ACSL4

358. (reversible) (No2)
   0.0095785 prot_O95573 [extracellular] + pmet_HMR_0283_REV [cytosol] => AMP [cytosol] + eicosanoyl-CoA [cytosol] + PPi [cytosol]
   Genes: ACSL3

359. (reversible) (No3)
   0.0095785 prot_O14975 [extracellular] + pmet_HMR_0283_REV [cytosol] => AMP [cytosol] + eicosanoyl-CoA [cytosol] + PPi [cytosol]
   Genes: SLC27A2

360. (reversible) (No4)
   0.0095785 prot_P33121 [extracellular] + pmet_HMR_0283_REV [cytosol] => AMP [cytosol] + eicosanoyl-CoA [cytosol] + PPi [cytosol]
   Genes: ACSL1

361. (reversible) (No5)
   0.0095785 prot_Q9UKU0 [extracellular] + pmet_HMR_0283_REV [cytosol] => AMP [cytosol] + eicosanoyl-CoA [cytosol] + PPi [cytosol]
   Genes: ACSL6

362. (reversible) (No6)
   0.0095785 prot_Q9ULC5 [extracellular] + pmet_HMR_0283_REV [cytosol] => AMP [cytosol] + eicosanoyl-CoA [cytosol] + PPi [cytosol]
   Genes: ACSL5

363. (No2)
   0.00023148 prot_O95573 [extracellular] + pmet_HMR_0283 [cytosol] => ATP [cytosol] + CoA [cytosol] + eicosanoate [cytosol]
   Genes: ACSL3

364. (No3)
   0.00023148 prot_O14975 [extracellular] + pmet_HMR_0283 [cytosol] => ATP [cytosol] + CoA [cytosol] + eicosanoate [cytosol]
   Genes: SLC27A2

365. (No4)
   0.00023148 prot_P33121 [extracellular] + pmet_HMR_0283 [cytosol] => ATP [cytosol] + CoA [cytosol] + eicosanoate [cytosol]
   Genes: ACSL1

366. (No5)
   0.00023148 prot_Q9UKU0 [extracellular] + pmet_HMR_0283 [cytosol] => ATP [cytosol] + CoA [cytosol] + eicosanoate [cytosol]
   Genes: ACSL6

367. (No6)
   0.00023148 prot_Q9ULC5 [extracellular] + pmet_HMR_0283 [cytosol] => ATP [cytosol] + CoA [cytosol] + eicosanoate [cytosol]
   Genes: ACSL5

368. (arm)
   (13Z)-eicosenoic acid + ATP + CoA => pmet_HMR_0289  (cytosol)
   Genes: ACSL4 or ACSL3 or SLC27A2 or ACSL1 or ACSL6 or ACSL5

369. (No1)
   0.0095785 prot_O60488 [extracellular] + pmet_HMR_0289 [cytosol] => (13Z)-eicosenoyl-CoA [cytosol] + AMP [cytosol] + PPi [cytosol]
   Genes: ACSL4

370. (reversible) (arm)
   (13Z)-eicosenoyl-CoA + AMP + PPi => pmet_HMR_0289_REV  (cytosol)
   Genes: ACSL4 or ACSL3 or SLC27A2 or ACSL1 or ACSL6 or ACSL5

371. (reversible) (No1)
   0.00023148 prot_O60488 [extracellular] + pmet_HMR_0289_REV [cytosol] => (13Z)-eicosenoic acid [cytosol] + ATP [cytosol] + CoA [cytosol]
   Genes: ACSL4

372. (reversible) (No2)
   0.00023148 prot_O95573 [extracellular] + pmet_HMR_0289_REV [cytosol] => (13Z)-eicosenoic acid [cytosol] + ATP [cytosol] + CoA [cytosol]
   Genes: ACSL3

373. (reversible) (No3)
   0.00023148 prot_O14975 [extracellular] + pmet_HMR_0289_REV [cytosol] => (13Z)-eicosenoic acid [cytosol] + ATP [cytosol] + CoA [cytosol]
   Genes: SLC27A2

374. (reversible) (No4)
   0.00023148 prot_P33121 [extracellular] + pmet_HMR_0289_REV [cytosol] => (13Z)-eicosenoic acid [cytosol] + ATP [cytosol] + CoA [cytosol]
   Genes: ACSL1

375. (reversible) (No5)
   0.00023148 prot_Q9UKU0 [extracellular] + pmet_HMR_0289_REV [cytosol] => (13Z)-eicosenoic acid [cytosol] + ATP [cytosol] + CoA [cytosol]
   Genes: ACSL6

376. (reversible) (No6)
   0.00023148 prot_Q9ULC5 [extracellular] + pmet_HMR_0289_REV [cytosol] => (13Z)-eicosenoic acid [cytosol] + ATP [cytosol] + CoA [cytosol]
   Genes: ACSL5

377. (No2)
   0.0095785 prot_O95573 [extracellular] + pmet_HMR_0289 [cytosol] => (13Z)-eicosenoyl-CoA [cytosol] + AMP [cytosol] + PPi [cytosol]
   Genes: ACSL3

378. (No3)
   0.0095785 prot_O14975 [extracellular] + pmet_HMR_0289 [cytosol] => (13Z)-eicosenoyl-CoA [cytosol] + AMP [cytosol] + PPi [cytosol]
   Genes: SLC27A2

379. (No4)
   0.0095785 prot_P33121 [extracellular] + pmet_HMR_0289 [cytosol] => (13Z)-eicosenoyl-CoA [cytosol] + AMP [cytosol] + PPi [cytosol]
   Genes: ACSL1

380. (No5)
   0.0095785 prot_Q9UKU0 [extracellular] + pmet_HMR_0289 [cytosol] => (13Z)-eicosenoyl-CoA [cytosol] + AMP [cytosol] + PPi [cytosol]
   Genes: ACSL6

381. (No6)
   0.0095785 prot_Q9ULC5 [extracellular] + pmet_HMR_0289 [cytosol] => (13Z)-eicosenoyl-CoA [cytosol] + AMP [cytosol] + PPi [cytosol]
   Genes: ACSL5

382. (arm)
   (11Z)-eicosenoyl-CoA + AMP + PPi => pmet_HMR_0293  (cytosol)
   Genes: ACSL4 or ACSL3 or SLC27A2 or ACSL1 or ACSL6 or ACSL5

383. (No1)
   0.00023148 prot_O60488 [extracellular] + pmet_HMR_0293 [cytosol] => ATP [cytosol] + cis-gondoic acid [cytosol] + CoA [cytosol]
   Genes: ACSL4

384. (reversible) (arm)
   ATP + cis-gondoic acid + CoA => pmet_HMR_0293_REV  (cytosol)
   Genes: ACSL4 or ACSL3 or SLC27A2 or ACSL1 or ACSL6 or ACSL5

385. (reversible) (No1)
   0.0095785 prot_O60488 [extracellular] + pmet_HMR_0293_REV [cytosol] => (11Z)-eicosenoyl-CoA [cytosol] + AMP [cytosol] + PPi [cytosol]
   Genes: ACSL4

386. (reversible) (No2)
   0.0095785 prot_O95573 [extracellular] + pmet_HMR_0293_REV [cytosol] => (11Z)-eicosenoyl-CoA [cytosol] + AMP [cytosol] + PPi [cytosol]
   Genes: ACSL3

387. (reversible) (No3)
   0.0095785 prot_O14975 [extracellular] + pmet_HMR_0293_REV [cytosol] => (11Z)-eicosenoyl-CoA [cytosol] + AMP [cytosol] + PPi [cytosol]
   Genes: SLC27A2

388. (reversible) (No4)
   0.0095785 prot_P33121 [extracellular] + pmet_HMR_0293_REV [cytosol] => (11Z)-eicosenoyl-CoA [cytosol] + AMP [cytosol] + PPi [cytosol]
   Genes: ACSL1

389. (reversible) (No5)
   0.0095785 prot_Q9UKU0 [extracellular] + pmet_HMR_0293_REV [cytosol] => (11Z)-eicosenoyl-CoA [cytosol] + AMP [cytosol] + PPi [cytosol]
   Genes: ACSL6

390. (reversible) (No6)
   0.0095785 prot_Q9ULC5 [extracellular] + pmet_HMR_0293_REV [cytosol] => (11Z)-eicosenoyl-CoA [cytosol] + AMP [cytosol] + PPi [cytosol]
   Genes: ACSL5

391. (No2)
   0.00023148 prot_O95573 [extracellular] + pmet_HMR_0293 [cytosol] => ATP [cytosol] + cis-gondoic acid [cytosol] + CoA [cytosol]
   Genes: ACSL3

392. (No3)
   0.00023148 prot_O14975 [extracellular] + pmet_HMR_0293 [cytosol] => ATP [cytosol] + cis-gondoic acid [cytosol] + CoA [cytosol]
   Genes: SLC27A2

393. (No4)
   0.00023148 prot_P33121 [extracellular] + pmet_HMR_0293 [cytosol] => ATP [cytosol] + cis-gondoic acid [cytosol] + CoA [cytosol]
   Genes: ACSL1

394. (No5)
   0.00023148 prot_Q9UKU0 [extracellular] + pmet_HMR_0293 [cytosol] => ATP [cytosol] + cis-gondoic acid [cytosol] + CoA [cytosol]
   Genes: ACSL6

395. (No6)
   0.00023148 prot_Q9ULC5 [extracellular] + pmet_HMR_0293 [cytosol] => ATP [cytosol] + cis-gondoic acid [cytosol] + CoA [cytosol]
   Genes: ACSL5

396. (arm)
   9-eicosenoic acid + ATP + CoA => pmet_HMR_0297  (cytosol)
   Genes: ACSL4 or ACSL3 or SLC27A2 or ACSL1 or ACSL6 or ACSL5

397. (No1)
   0.0095785 prot_O60488 [extracellular] + pmet_HMR_0297 [cytosol] => 9-eicosenoyl-CoA [cytosol] + AMP [cytosol] + PPi [cytosol]
   Genes: ACSL4

398. (reversible) (arm)
   9-eicosenoyl-CoA + AMP + PPi => pmet_HMR_0297_REV  (cytosol)
   Genes: ACSL4 or ACSL3 or SLC27A2 or ACSL1 or ACSL6 or ACSL5

399. (reversible) (No1)
   0.00023148 prot_O60488 [extracellular] + pmet_HMR_0297_REV [cytosol] => 9-eicosenoic acid [cytosol] + ATP [cytosol] + CoA [cytosol]
   Genes: ACSL4

400. (reversible) (No2)
   0.00023148 prot_O95573 [extracellular] + pmet_HMR_0297_REV [cytosol] => 9-eicosenoic acid [cytosol] + ATP [cytosol] + CoA [cytosol]
   Genes: ACSL3

401. (reversible) (No3)
   0.00023148 prot_O14975 [extracellular] + pmet_HMR_0297_REV [cytosol] => 9-eicosenoic acid [cytosol] + ATP [cytosol] + CoA [cytosol]
   Genes: SLC27A2

402. (reversible) (No4)
   0.00023148 prot_P33121 [extracellular] + pmet_HMR_0297_REV [cytosol] => 9-eicosenoic acid [cytosol] + ATP [cytosol] + CoA [cytosol]
   Genes: ACSL1

403. (reversible) (No5)
   0.00023148 prot_Q9UKU0 [extracellular] + pmet_HMR_0297_REV [cytosol] => 9-eicosenoic acid [cytosol] + ATP [cytosol] + CoA [cytosol]
   Genes: ACSL6

404. (reversible) (No6)
   0.00023148 prot_Q9ULC5 [extracellular] + pmet_HMR_0297_REV [cytosol] => 9-eicosenoic acid [cytosol] + ATP [cytosol] + CoA [cytosol]
   Genes: ACSL5

405. (No2)
   0.0095785 prot_O95573 [extracellular] + pmet_HMR_0297 [cytosol] => 9-eicosenoyl-CoA [cytosol] + AMP [cytosol] + PPi [cytosol]
   Genes: ACSL3

406. (No3)
   0.0095785 prot_O14975 [extracellular] + pmet_HMR_0297 [cytosol] => 9-eicosenoyl-CoA [cytosol] + AMP [cytosol] + PPi [cytosol]
   Genes: SLC27A2

407. (No4)
   0.0095785 prot_P33121 [extracellular] + pmet_HMR_0297 [cytosol] => 9-eicosenoyl-CoA [cytosol] + AMP [cytosol] + PPi [cytosol]
   Genes: ACSL1

408. (No5)
   0.0095785 prot_Q9UKU0 [extracellular] + pmet_HMR_0297 [cytosol] => 9-eicosenoyl-CoA [cytosol] + AMP [cytosol] + PPi [cytosol]
   Genes: ACSL6

409. (No6)
   0.0095785 prot_Q9ULC5 [extracellular] + pmet_HMR_0297 [cytosol] => 9-eicosenoyl-CoA [cytosol] + AMP [cytosol] + PPi [cytosol]
   Genes: ACSL5

410. (arm)
   (8Z,11Z)-eicosadienoyl-CoA + AMP + PPi => pmet_HMR_0301  (cytosol)
   Genes: ACSL4 or ACSL3 or SLC27A2 or ACSL1 or ACSL6 or ACSL5

411. (No1)
   0.00023148 prot_O60488 [extracellular] + pmet_HMR_0301 [cytosol] => 8,11-eicosadienoic acid [cytosol] + ATP [cytosol] + CoA [cytosol]
   Genes: ACSL4

412. (reversible) (arm)
   8,11-eicosadienoic acid + ATP + CoA => pmet_HMR_0301_REV  (cytosol)
   Genes: ACSL4 or ACSL3 or SLC27A2 or ACSL1 or ACSL6 or ACSL5

413. (reversible) (No1)
   0.0095785 prot_O60488 [extracellular] + pmet_HMR_0301_REV [cytosol] => (8Z,11Z)-eicosadienoyl-CoA [cytosol] + AMP [cytosol] + PPi [cytosol]
   Genes: ACSL4

414. (reversible) (No2)
   0.0095785 prot_O95573 [extracellular] + pmet_HMR_0301_REV [cytosol] => (8Z,11Z)-eicosadienoyl-CoA [cytosol] + AMP [cytosol] + PPi [cytosol]
   Genes: ACSL3

415. (reversible) (No3)
   0.0095785 prot_O14975 [extracellular] + pmet_HMR_0301_REV [cytosol] => (8Z,11Z)-eicosadienoyl-CoA [cytosol] + AMP [cytosol] + PPi [cytosol]
   Genes: SLC27A2

416. (reversible) (No4)
   0.0095785 prot_P33121 [extracellular] + pmet_HMR_0301_REV [cytosol] => (8Z,11Z)-eicosadienoyl-CoA [cytosol] + AMP [cytosol] + PPi [cytosol]
   Genes: ACSL1

417. (reversible) (No5)
   0.0095785 prot_Q9UKU0 [extracellular] + pmet_HMR_0301_REV [cytosol] => (8Z,11Z)-eicosadienoyl-CoA [cytosol] + AMP [cytosol] + PPi [cytosol]
   Genes: ACSL6

418. (reversible) (No6)
   0.0095785 prot_Q9ULC5 [extracellular] + pmet_HMR_0301_REV [cytosol] => (8Z,11Z)-eicosadienoyl-CoA [cytosol] + AMP [cytosol] + PPi [cytosol]
   Genes: ACSL5

419. (No2)
   0.00023148 prot_O95573 [extracellular] + pmet_HMR_0301 [cytosol] => 8,11-eicosadienoic acid [cytosol] + ATP [cytosol] + CoA [cytosol]
   Genes: ACSL3

420. (No3)
   0.00023148 prot_O14975 [extracellular] + pmet_HMR_0301 [cytosol] => 8,11-eicosadienoic acid [cytosol] + ATP [cytosol] + CoA [cytosol]
   Genes: SLC27A2

421. (No4)
   0.00023148 prot_P33121 [extracellular] + pmet_HMR_0301 [cytosol] => 8,11-eicosadienoic acid [cytosol] + ATP [cytosol] + CoA [cytosol]
   Genes: ACSL1

422. (No5)
   0.00023148 prot_Q9UKU0 [extracellular] + pmet_HMR_0301 [cytosol] => 8,11-eicosadienoic acid [cytosol] + ATP [cytosol] + CoA [cytosol]
   Genes: ACSL6

423. (No6)
   0.00023148 prot_Q9ULC5 [extracellular] + pmet_HMR_0301 [cytosol] => 8,11-eicosadienoic acid [cytosol] + ATP [cytosol] + CoA [cytosol]
   Genes: ACSL5

424. (arm)
   (5Z,8Z,11Z)-eicosatrienoyl-CoA + AMP + PPi => pmet_HMR_0305  (cytosol)
   Genes: ACSL4 or ACSL3 or SLC27A2 or ACSL1 or ACSL6 or ACSL5

425. (No1)
   0.00023148 prot_O60488 [extracellular] + pmet_HMR_0305 [cytosol] => ATP [cytosol] + CoA [cytosol] + mead acid [cytosol]
   Genes: ACSL4

426. (reversible) (arm)
   ATP + CoA + mead acid => pmet_HMR_0305_REV  (cytosol)
   Genes: ACSL4 or ACSL3 or SLC27A2 or ACSL1 or ACSL6 or ACSL5

427. (reversible) (No1)
   0.0095785 prot_O60488 [extracellular] + pmet_HMR_0305_REV [cytosol] => (5Z,8Z,11Z)-eicosatrienoyl-CoA [cytosol] + AMP [cytosol] + PPi [cytosol]
   Genes: ACSL4

428. (reversible) (No2)
   0.0095785 prot_O95573 [extracellular] + pmet_HMR_0305_REV [cytosol] => (5Z,8Z,11Z)-eicosatrienoyl-CoA [cytosol] + AMP [cytosol] + PPi [cytosol]
   Genes: ACSL3

429. (reversible) (No3)
   0.0095785 prot_O14975 [extracellular] + pmet_HMR_0305_REV [cytosol] => (5Z,8Z,11Z)-eicosatrienoyl-CoA [cytosol] + AMP [cytosol] + PPi [cytosol]
   Genes: SLC27A2

430. (reversible) (No4)
   0.0095785 prot_P33121 [extracellular] + pmet_HMR_0305_REV [cytosol] => (5Z,8Z,11Z)-eicosatrienoyl-CoA [cytosol] + AMP [cytosol] + PPi [cytosol]
   Genes: ACSL1

431. (reversible) (No5)
   0.0095785 prot_Q9UKU0 [extracellular] + pmet_HMR_0305_REV [cytosol] => (5Z,8Z,11Z)-eicosatrienoyl-CoA [cytosol] + AMP [cytosol] + PPi [cytosol]
   Genes: ACSL6

432. (reversible) (No6)
   0.0095785 prot_Q9ULC5 [extracellular] + pmet_HMR_0305_REV [cytosol] => (5Z,8Z,11Z)-eicosatrienoyl-CoA [cytosol] + AMP [cytosol] + PPi [cytosol]
   Genes: ACSL5

433. (No2)
   0.00023148 prot_O95573 [extracellular] + pmet_HMR_0305 [cytosol] => ATP [cytosol] + CoA [cytosol] + mead acid [cytosol]
   Genes: ACSL3

434. (No3)
   0.00023148 prot_O14975 [extracellular] + pmet_HMR_0305 [cytosol] => ATP [cytosol] + CoA [cytosol] + mead acid [cytosol]
   Genes: SLC27A2

435. (No4)
   0.00023148 prot_P33121 [extracellular] + pmet_HMR_0305 [cytosol] => ATP [cytosol] + CoA [cytosol] + mead acid [cytosol]
   Genes: ACSL1

436. (No5)
   0.00023148 prot_Q9UKU0 [extracellular] + pmet_HMR_0305 [cytosol] => ATP [cytosol] + CoA [cytosol] + mead acid [cytosol]
   Genes: ACSL6

437. (No6)
   0.00023148 prot_Q9ULC5 [extracellular] + pmet_HMR_0305 [cytosol] => ATP [cytosol] + CoA [cytosol] + mead acid [cytosol]
   Genes: ACSL5

438. (arm)
   AMP + heneicosanoyl-CoA + PPi => pmet_HMR_0309  (cytosol)
   Genes: ACSL4 or ACSL3 or SLC27A2 or ACSL1 or ACSL6 or ACSL5

439. (No1)
   0.00023148 prot_O60488 [extracellular] + pmet_HMR_0309 [cytosol] => ATP [cytosol] + CoA [cytosol] + henicosanoic acid [cytosol]
   Genes: ACSL4

440. (reversible) (arm)
   ATP + CoA + henicosanoic acid => pmet_HMR_0309_REV  (cytosol)
   Genes: ACSL4 or ACSL3 or SLC27A2 or ACSL1 or ACSL6 or ACSL5

441. (reversible) (No1)
   0.0095785 prot_O60488 [extracellular] + pmet_HMR_0309_REV [cytosol] => AMP [cytosol] + heneicosanoyl-CoA [cytosol] + PPi [cytosol]
   Genes: ACSL4

442. (reversible) (No2)
   0.0095785 prot_O95573 [extracellular] + pmet_HMR_0309_REV [cytosol] => AMP [cytosol] + heneicosanoyl-CoA [cytosol] + PPi [cytosol]
   Genes: ACSL3

443. (reversible) (No3)
   0.0095785 prot_O14975 [extracellular] + pmet_HMR_0309_REV [cytosol] => AMP [cytosol] + heneicosanoyl-CoA [cytosol] + PPi [cytosol]
   Genes: SLC27A2

444. (reversible) (No4)
   0.0095785 prot_P33121 [extracellular] + pmet_HMR_0309_REV [cytosol] => AMP [cytosol] + heneicosanoyl-CoA [cytosol] + PPi [cytosol]
   Genes: ACSL1

445. (reversible) (No5)
   0.0095785 prot_Q9UKU0 [extracellular] + pmet_HMR_0309_REV [cytosol] => AMP [cytosol] + heneicosanoyl-CoA [cytosol] + PPi [cytosol]
   Genes: ACSL6

446. (reversible) (No6)
   0.0095785 prot_Q9ULC5 [extracellular] + pmet_HMR_0309_REV [cytosol] => AMP [cytosol] + heneicosanoyl-CoA [cytosol] + PPi [cytosol]
   Genes: ACSL5

447. (No2)
   0.00023148 prot_O95573 [extracellular] + pmet_HMR_0309 [cytosol] => ATP [cytosol] + CoA [cytosol] + henicosanoic acid [cytosol]
   Genes: ACSL3

448. (No3)
   0.00023148 prot_O14975 [extracellular] + pmet_HMR_0309 [cytosol] => ATP [cytosol] + CoA [cytosol] + henicosanoic acid [cytosol]
   Genes: SLC27A2

449. (No4)
   0.00023148 prot_P33121 [extracellular] + pmet_HMR_0309 [cytosol] => ATP [cytosol] + CoA [cytosol] + henicosanoic acid [cytosol]
   Genes: ACSL1

450. (No5)
   0.00023148 prot_Q9UKU0 [extracellular] + pmet_HMR_0309 [cytosol] => ATP [cytosol] + CoA [cytosol] + henicosanoic acid [cytosol]
   Genes: ACSL6

451. (No6)
   0.00023148 prot_Q9ULC5 [extracellular] + pmet_HMR_0309 [cytosol] => ATP [cytosol] + CoA [cytosol] + henicosanoic acid [cytosol]
   Genes: ACSL5

452. (arm)
   AMP + docosanoyl-CoA + PPi => pmet_HMR_0313  (cytosol)
   Genes: ACSL4 or ACSL3 or SLC27A2 or ACSL1 or ACSL6 or ACSL5

453. (No1)
   0.00023148 prot_O60488 [extracellular] + pmet_HMR_0313 [cytosol] => ATP [cytosol] + behenic acid [cytosol] + CoA [cytosol]
   Genes: ACSL4

454. (reversible) (arm)
   ATP + behenic acid + CoA => pmet_HMR_0313_REV  (cytosol)
   Genes: ACSL4 or ACSL3 or SLC27A2 or ACSL1 or ACSL6 or ACSL5

455. (reversible) (No1)
   0.0095785 prot_O60488 [extracellular] + pmet_HMR_0313_REV [cytosol] => AMP [cytosol] + docosanoyl-CoA [cytosol] + PPi [cytosol]
   Genes: ACSL4

Subsystem: Fatty acid activation (cytosolic)